Cell wall biosynthesis in Streptococcus mutans R221
Subsystem of AGORA2 Streptococcus mutans R221, a genome-scale metabolic model of Streptococcus mutans R221, version 2.01. It holds 61 reactions and 34 genes.

- CMP + 2 H+ + Plasmenylethanolamine <=> 1-Alkenyl-2-acylglycerol + CDP-ethanolamine(1-) in the cytosol. R07384, encoded by SMU107_RS00395 or WP_002269143.1.
- N-Acetyl-beta-D-mannosaminyl-1,4-N-acetyl-D- glucosaminyldiphosphoundecaprenol + 45 CDPglycerol <=> 45 CMP + 45 H+ + Prenol-45n teichoic acid in the cytosol. CDP-glycerol polyglycerophosphate glycerophosphotransferase, no gene assigned.
- 45 D-alanine + 45 ATP + Prenol-45n teichoic acid => 45 AMP + 45 H2O + 45 Diphosphate + Prenol-45n teichoic acid-alanine substituted in the cytosol. D-alanine-polyphosphoribitol ligase, encoded by SMU107_RS08945 and (SMU107_RS08940 or dltC) and SMU107_RS08930 and SMU107_RS08935.
- Peptidoglycan polymer (n-1 subunits) + Prenol-45n teichoic acid-alanine substituted <=> glycerol teichoic acid (n=45), linked, D-ala substituted + Undecaprenyl phosphate in the cytosol. Teichoic acid D-alanine substituted export, no gene assigned.
- UDP-N-acetyl-alpha-D-glucosamine(2-) + Undecaprenyl phosphate => UMP + Undecaprenyl diphospho N-acetyl-glucosamine in the cytosol. UDP-N-acetylglucosamine:undecaprenylphosphate N-acetylglucosamine -1-phosphate transferase (EC 2.7.8.33), encoded by SMU107_RS07940.
- H2O + 30 UDP-N-acetyl-D-galactosamine(2-) + 30 UDPglucose <=> minor teichoic acid (acetylgalactosamine glucose phosphate, n=30) + 30 UDP + 30 UMP in the cytosol. Minor teichoic acid synthesis (n=30), no gene assigned.
- UDP-N-acetylmuramoyl-L-alanyl-gamma-D-glutamyl-L-lysyl-D-alanyl-D-alanine + Undecaprenyl phosphate => Undecaprenyl-diphospho-N-acetylmuramoyl-L-alanyl-gamma-D-glutamyl-L-lysyl-D-alanyl-D-alanine + UMP in the cytosol. phospho-N-acetylmuramoyl-pentapeptide-transferase (gamma-glutamate) (EC 2.7.8.13), encoded by WP_002269143.1 or SMU107_RS00395.
- Undecaprenyl-diphospho-N-acetylmuramoyl-L-alanyl-gamma-D-glutamyl-L-lysyl-D-alanyl-D-alanine + UDP-N-acetyl-alpha-D-glucosamine(2-) => H+ + Undecaprenyl-diphospho-N-acetylmuramoyl-(N-acetylglucosamine)-L-alanyl-gamma-D-glutamyl-L-lysyl-D-alanyl-D-alanine + UDP in the cytosol. UDP-N-acetylglucosamine-N-acetylmuramyl-(pentapeptide)pyrophosphoryl-undecaprenol N-acetylglucosamine transferase (EC 2.4.1.227), encoded by SMU107_RS04295 or WP_002266313.1.
- ATP + Ammonium + Undecaprenyl-diphospho-N-acetylmuramoyl-(N-acetylglucosamine)-L-alanyl-gamma-D-glutamyl-L-lysyl-D-alanyl-D-alanine => ADP + H+ + phosphate + Undecaprenyl-diphospho-N-acetylmuramoyl-(N-acetylglucosamine)-L-alanyl-D-isoglutaminyl-L-lysyl-D-alanyl-D-alanine in the cytosol. glutamine synthetase (uaaGgla) (EC 6.3.1.2), encoded by SMU107_RS04010.
- Undecaprenyl phosphate + UDP-N-acetylmuramoyl-L-alanyl-D-glutamyl-meso-2,6-diaminopimeloyl-D-alanyl-D-alanine => Undecaprenyl-diphospho-N-acetylmuramoyl-L-alanyl-D-glutamyl-meso-2,6-diaminopimeloyl-D-alanyl-D-alanine + UMP in the cytosol. phospho-N-acetylmuramoyl-pentapeptide-transferase (meso-2,6-diaminopimelate) (EC 2.7.8.13), encoded by WP_002269143.1 or SMU107_RS00395.
- UDP-N-acetyl-alpha-D-glucosamine(2-) + Undecaprenyl-diphospho-N-acetylmuramoyl-L-alanyl-D-glutamyl-meso-2,6-diaminopimeloyl-D-alanyl-D-alanine => H+ + Undecaprenyl-diphospho-N-acetylmuramoyl-(N-acetylglucosamine)-L-ala-D-glu-meso-2,6-diaminopimeloyl-D-ala-D-ala + UDP in the cytosol. UDP-N-acetylglucosamine-N-acetylmuramyl-(pentapeptide)pyrophosphoryl-undecaprenol N-acetylglucosamine transferase (EC 2.4.1.227), encoded by SMU107_RS04295 or WP_002266313.1.
- ATP + Ammonium + Undecaprenyl-diphospho-N-acetylmuramoyl-(N-acetylglucosamine)-L-ala-D-glu-meso-2,6-diaminopimeloyl-D-ala-D-ala => ADP + H+ + phosphate + Undecaprenyl-diphospho-N-acetylmuramoyl-(N-acetylglucosamine)-L-alanyl-D-glutaminyl-meso-2,6-diaminopimeloyl-D-alanyl-D-alanine in the cytosol. glutamine synthetase (uaagmda) (EC 6.3.1.2), encoded by SMU107_RS04010.
- Peptidoglycan polymer (n-1 subunits) + H+ + Undecaprenyl-diphospho-N-acetylmuramoyl-(N-acetylglucosamine)-L-ala-D-glu-meso-2,6-diaminopimeloyl-D-ala-D-ala => Peptidoglycan polymer (n subunits) + CO2 + Undecaprenyl diphosphate in the cytosol. Peptidoglycan subunit synthesis, encoded by SMU107_RS03245 or SMU107_RS02845 or SMU107_RS03815.
- H2O + Undecaprenyl diphosphate => H+ + phosphate + Undecaprenyl phosphate in the cytosol. undecaprenyl-diphosphatase (EC 3.6.1.27), encoded by WP_002262750.1 or SMU107_RS07950.
- Peptidoglycan polymer (n-1 subunits) + Prenol-45n teichoic acid-glucose substituted <=> glycerol teichoic acid (n=45), linked, glucose substituted + Undecaprenyl phosphate in the cytosol. Teichoic acid glucose substituted export, no gene assigned.
- Peptidoglycan polymer (n-1 subunits) + Prenol-45n teichoic acid <=> glycerol teichoic acid (n=45), linked, unsubstituted + Undecaprenyl phosphate in the cytosol. Teichoic acid unsubstituted export, no gene assigned.
- Prenol-45n teichoic acid + 45 UDPglucose <=> 45 H+ + Prenol-45n teichoic acid-glucose substituted + 45 UDP in the cytosol. Polyglycerol-phosphate alpha-glucosyltransferase, no gene assigned.
- Ethanolamine => Acetaldehyde + Ammonium in the cytosol. Ethanolamine ammonia-lyase (EC 4.3.1.7), encoded by SMU107_RS07535 or WP_002268605.1.
- Acetyl-CoA + D-Glucosamine 1-phosphate => N-Acetyl-D-glucosamine 1-phosphate + CoA + H+ in the cytosol. glucosamine-1-phosphate N-acetyltransferase (EC 2.3.1.157), encoded by 857101.3.1703_5_4.peg.
- ATP + Ammonium + Undecaprenyl-diphospho-N-acetylmuramoyl-(N-acetylglucosamine)-L-alanyl-D-glutamyl-L-lysyl-D-alanyl-D-alanine => ADP + H+ + phosphate + Undecaprenyl-diphospho-N-acetylmuramoyl-(N-acetylglucosamine)-L-alanyl-D-glutaminyl-L-lysyl-D-alanyl-D-alanine in the cytosol. glutamine synthetase (uaaAgld) (EC 6.3.1.2), encoded by SMU107_RS04010.
- Glycerol 3-phosphate + fa6coa,Iso-C16:0 CoA Isohexadecanoyl-CoA <=> 1-hexadecanoyl-sn-glycerol 3-phosphate + CoA in the cytosol. Hexadecanoyl(palmitoyl)-glycerol-3-phosphate O-acyltransferase, encoded by WP_002268210.1 or (SMU107_RS02500 and SMU107_RS07635).
- 1,2-Diisoheptadecanoyl-sn-glycerol + UDPglucose <=> H+ + Monoglucosyl-1,2 diisoheptadecanoylglycerol + UDP in the cytosol. isoheptadecanoyl-UDP-glucosyltransferase (monoglucosyl), no gene assigned.
- Monoglucosyl-1,2 diisoheptadecanoylglycerol + UDPglucose <=> Diglucosyl-1,2 diisoheptadecanoylglycerol + H+ + UDP in the cytosol. isoheptadecanoyl-UDP-glucosyltransferase (diglucosyl), no gene assigned.
- 24 CDPglycerol + Diglucosyl-1,2 diisoheptadecanoylglycerol <=> 24 CMP + 24 H+ + Isoheptadecanoyllipoteichoic acid (n=24), linked, unsubstituted in the cytosol. isoheptadecanoyl-lipoteichoic acid synthesis (n=24), linked, unsubstituted (EC 2.7.8.12), no gene assigned.
- Isoheptadecanoyllipoteichoic acid (n=24), linked, unsubstituted + 24 UDPglucose <=> 24 H+ + Isoheptadecanoyllipoteichoic acid (n=24), linked, glucose substituted + 24 UDP in the cytosol. Isoheptadecanoyl-lipoteichoic acid synthesis n=24 linked glucose substituted, no gene assigned.
- 24 D-alanine + 24 ATP + Isoheptadecanoyllipoteichoic acid (n=24), linked, unsubstituted => 24 AMP + 24 H2O + Isoheptadecanoyllipoteichoic acid (n=24), linked, D-alanine substituted + 24 Diphosphate in the cytosol. Isoheptadecanoyl-lipoteichoic acid synthesis n=24 unlinked D-alanine substituted, encoded by SMU107_RS08945.
- Isoheptadecanoyllipoteichoic acid (n=24), linked, unsubstituted + 24 UDP-N-acetyl-alpha-D-glucosamine(2-) <=> 24 H+ + Isoheptadecanoyllipoteichoic acid (n=24), linked, N-acetyl-D-glucosamine + 24 UDP in the cytosol. isoheptadecanoyl-lipoteichoic acid synthesis (n=24), linked, N-acetylglucosamine substituted (EC 2.7.8.-), encoded by SMU107_RS07940.
- D-Glucosamine 1-phosphate <=> D-Glucosamine 6-phosphate in the cytosol. phosphoglucosamine mutase (EC 5.4.2.10), encoded by 857101.3.1637_3.peg.
- Glycerol 3-phosphate + Stearoyl-CoA (n-C18:0CoA) => 1-octadecanoyl-sn-glycerol 3-phosphate + CoA in the cytosol. Stearoyl-glycerol-3-phosphate O-acyltransferase, encoded by WP_002268210.1 or (SMU107_RS02500 and SMU107_RS07635).
- 1,2-Diacyl-sn-glycerol (dioctadecanoyl, n-C18:0) + UDPglucose => H+ + Monoglucosyl-1,2 distearoylglycerol + UDP in the cytosol. Stearoyl-UDP-glucosyltransferase monoglucosyl, no gene assigned.
- Monoglucosyl-1,2 distearoylglycerol + UDPglucose => Diglucosyl-1,2 distearoylglycerol + H+ + UDP in the cytosol. Stearoyl-UDP-glucosyltransferase diglucosyl, no gene assigned.
- 24 CDPglycerol + Diglucosyl-1,2 distearoylglycerol <=> 24 CMP + 24 H+ + Stearoyllipoteichoic acid (n=24), linked, unsubstituted in the cytosol. stearoyl-lipoteichoic acid synthesis (n=24), linked, unsubstituted (EC 2.7.8.12), no gene assigned.
- Stearoyllipoteichoic acid (n=24), linked, unsubstituted + 24 UDPglucose <=> 24 H+ + Stearoyllipoteichoic acid (n=24), linked, glucose substituted + 24 UDP in the cytosol. Stearoyl-lipoteichoic acsd synthesis n=24 linked glucose substituted, no gene assigned.
- 24 D-alanine + 24 ATP + Stearoyllipoteichoic acid (n=24), linked, unsubstituted => 24 AMP + 24 H2O + 24 Diphosphate + Stearoyllipoteichoic acid (n=24), linked, D-alanine substituted in the cytosol. Stearoyl-lipoteichoic acid synthesis n=24 unlinked D-alanine substituted, encoded by SMU107_RS08945.
- Stearoyllipoteichoic acid (n=24), linked, unsubstituted + 24 UDP-N-acetyl-alpha-D-glucosamine(2-) <=> 24 H+ + Stearoyllipoteichoic acid (n=24), linked, N-acetyl-D-glucosamine + 24 UDP in the cytosol. stearoyl-lipoteichoic acid synthesis (n=24), linked, N-acetylglucosamine substituted (EC 2.7.8.-), encoded by SMU107_RS07940.
- Glycerol 3-phosphate + Tetradecanoyl-CoA (n-C14:0CoA) <=> 1-tetradecanoyl-sn-glycerol 3-phosphate + CoA in the cytosol. Tetradecanoyl-CoA(myristoyl)-glycerol-3-phosphate O-acyltransferase, encoded by WP_002268210.1 or (SMU107_RS02500 and SMU107_RS07635).
- dTDP-4-dehydro-6-deoxy-alpha-D-glucose(2-) => dTDP-4-dehydro-6-deoxy-L-mannose(2-) in the cytosol. DTDP-4-Dehydrorhamnose 3, 5-Epimerase (EC 5.1.3.13), encoded by WP_002264623.1 or SMU107_RS03400.
- 24 CDPglycerol + Diglucosyl-1,2 dianteisoheptadecanoylglycerol <=> Anteisoheptadecanoyllipoteichoic acid (n=24), linked, unsubstituted + 24 CMP + 24 H+ in the cytosol. anteisoheptadecanoyl-lipoteichoic acid synthesis (n=24), linked, unsubstituted (EC 2.7.8.12), no gene assigned.
- Anteisoheptadecanoyllipoteichoic acid (n=24), linked, unsubstituted + 24 UDPglucose <=> Anteisoheptadecanoyllipoteichoic acid (n=24), linked, glucose substituted + 24 H+ + 24 UDP in the cytosol. Anteisoheptadecanoyl-lipoteichoic acid synthesis n=24 linked glucose substituted, no gene assigned.
- Anteisoheptadecanoyllipoteichoic acid (n=24), linked, unsubstituted + 24 D-alanine + 24 ATP => Anteisoheptadecanoyllipoteichoic acid (n=24), linked, D-alanine substituted + 24 AMP + 24 H2O + 24 Diphosphate in the cytosol. Anteisoheptadecanoyl-lipoteichoic acid synthesis n=24 unlinked D-alanine substituted, encoded by SMU107_RS08945.
- Anteisoheptadecanoyllipoteichoic acid (n=24), linked, unsubstituted + 24 UDP-N-acetyl-alpha-D-glucosamine(2-) <=> Anteisoheptadecanoyllipoteichoic acid (n=24), linked, N-acetyl-D-glucosamine + 24 H+ + 24 UDP in the cytosol. anteisoheptadecanoyl-lipoteichoic acid synthesis (n=24), linked, N-acetylglucosamine substituted (EC 2.7.8.-), encoded by SMU107_RS07940.
- 24 D-alanine + 24 ATP + Myristoyllipoteichoic acid (n=24), linked, unsubstituted => 24 AMP + 24 H2O + Myristoyllipoteichoic acid (n=24), linked, D-alanine substituted + 24 Diphosphate in the cytosol. Myristoyl-lipoteichoic acid synthesis n=24 unlinked D-alanine substituted, encoded by SMU107_RS08945.
- 24 D-alanine + 24 ATP + Palmitoyllipoteichoic acid (n=24), linked, unsubstituted => 24 AMP + 24 H2O + Palmitoyllipoteichoic acid (n=24), linked, D-alanine substituted + 24 Diphosphate in the cytosol. Palmitoyl-lipoteichoic acid synthesis n=24 unlinked D-alanine substituted, encoded by SMU107_RS08945.
- Anteisopentadecanoyllipoteichoic acid (n=24), linked, unsubstituted + 24 D-alanine + 24 ATP => Anteisopentadecanoyllipoteichoic acid (n=24), linked, D-alanine substituted + 24 AMP + 24 H2O + 24 Diphosphate in the cytosol. Anteisopentadecanoyl-lipoteichoic acid synthesis n=24 unlinked D-alanine substituted, encoded by SMU107_RS08945.
- 24 D-alanine + 24 ATP + Isotetradecanoyllipoteichoic acid (n=24), linked, unsubstituted => 24 AMP + 24 H2O + Isotetradecanoyllipoteichoic acid (n=24), linked, D-alanine substituted + 24 Diphosphate in the cytosol. Isotetradecanoyl-lipoteichoic acid synthesis n=24 unlinked D-alanine substituted, encoded by SMU107_RS08945.
- 24 D-alanine + 24 ATP + Isopentadecanoyllipoteichoic acid (n=24), linked, unsubstituted => 24 AMP + 24 H2O + Isopentadecanoyllipoteichoic acid (n=24), linked, D-alanine substituted + 24 Diphosphate in the cytosol. Isopentadecanoyl-lipoteichoic acid synthesis n=24 unlinked D-alanine substituted, encoded by SMU107_RS08945.
- 24 D-alanine + 24 ATP + Isohexadecanoyllipoteichoic acid (n=24), linked, unsubstituted => 24 AMP + 24 H2O + Isohexadecanoyllipoteichoic acid (n=24), linked, D-alanine substituted + 24 Diphosphate in the cytosol. Isohexadecanoyl-lipoteichoic acid synthesis n=24 unlinked D-alanine substituted, encoded by SMU107_RS08945.
- Myristoyllipoteichoic acid (n=24), linked, unsubstituted + 24 UDP-N-acetyl-alpha-D-glucosamine(2-) <=> 24 H+ + Myristoyllipoteichoic acid (n=24), linked, N-acetyl-D-glucosamine + 24 UDP in the cytosol. myristoyl-lipoteichoic acid synthesis (n=24), linked, N-acetylglucosamine substituted (EC 2.7.8.-), encoded by SMU107_RS07940.
- Palmitoyllipoteichoic acid (n=24), linked, unsubstituted + 24 UDP-N-acetyl-alpha-D-glucosamine(2-) <=> 24 H+ + Palmitoyllipoteichoic acid (n=24), linked, N-acetyl-D-glucosamine + 24 UDP in the cytosol. palmitoyl-lipoteichoic acid synthesis (n=24), linked, N-acetylglucosamine substituted (EC 2.7.8.-), encoded by SMU107_RS07940.
- Anteisopentadecanoyllipoteichoic acid (n=24), linked, unsubstituted + 24 UDP-N-acetyl-alpha-D-glucosamine(2-) <=> Anteisopentadecanoyllipoteichoic acid (n=24), linked, N-acetyl-D-glucosamine + 24 H+ + 24 UDP in the cytosol. anteisopentadecanoyl-lipoteichoic acid synthesis (n=24), linked, N-acetylglucosamine substituted (EC 2.7.8.-), encoded by SMU107_RS07940.
- Isotetradecanoyllipoteichoic acid (n=24), linked, unsubstituted + 24 UDP-N-acetyl-alpha-D-glucosamine(2-) <=> 24 H+ + Isotetradecanoyllipoteichoic acid (n=24), linked, N-acetyl-D-glucosamine + 24 UDP in the cytosol. isotetradecanoyl-lipoteichoic acid synthesis (n=24), linked, N-acetylglucosamine substituted (EC 2.7.8.-), encoded by SMU107_RS07940.
- Isopentadecanoyllipoteichoic acid (n=24), linked, unsubstituted + 24 UDP-N-acetyl-alpha-D-glucosamine(2-) <=> 24 H+ + Isopentadecanoyllipoteichoic acid (n=24), linked, N-acetyl-D-glucosamine + 24 UDP in the cytosol. isopentadecanoyl-lipoteichoic acid synthesis (n=24), linked, N-acetylglucosamine substituted (EC 2.7.8.-), encoded by SMU107_RS07940.
- Isohexadecanoyllipoteichoic acid (n=24), linked, unsubstituted + 24 UDP-N-acetyl-alpha-D-glucosamine(2-) <=> 24 H+ + Isohexadecanoyllipoteichoic acid (n=24), linked, N-acetyl-D-glucosamine + 24 UDP in the cytosol. isohexadecanoyl-lipoteichoic acid synthesis (n=24), linked, N-acetylglucosamine substituted (EC 2.7.8.-), encoded by SMU107_RS07940.
- H+ + NADPH + UDP-N-acetyl-3-O-(1-carboxyvinyl)-D-glucosamine => NADP+ + UDP-N-acetylmuramate in the cytosol. UDP-N-acetylenolpyruvoylglucosamine reductase (EC 1.1.1.158), encoded by SMU107_RS05440 or murB.
- L-alanine + ATP + UDP-N-acetylmuramate => ADP + H+ + phosphate + UDP-N-acetylmuramoyl-L-alanine in the cytosol. UDP-N-acetylmuramoyl-L-alanine synthetase (EC 6.3.2.8), encoded by SMU107_RS08585.
- ATP + D-Glutamate + UDP-N-acetylmuramoyl-L-alanine => ADP + H+ + phosphate + UDP-N-acetylmuramoyl-L-alanyl-D-glutamate in the cytosol. UDP-N-acetylmuramoyl-L-alanyl-D-glutamate synthetase (EC 6.3.2.9), encoded by WP_002268858.1 or SMU107_RS04300.
- ATP + L-lysine + UDP-N-acetylmuramoyl-L-alanyl-D-glutamate <=> ADP + H+ + phosphate + UDP-N-acetylmuramoyl-L-alanyl-alpha-D-glutamyl-L-lysine in the cytosol. UDP-N-acetylmuramoyl-L-alanyl-D-glutamate:L-lysine ligase, encoded by SMU107_RS04230 or I6L88_RS07430.
- meso-2,6-Diaminoheptanedioate + ATP + UDP-N-acetylmuramoyl-L-alanyl-D-glutamate => ADP + H+ + phosphate + UDP-N-acetylmuramoyl-L-alanyl-D-gamma-glutamyl-meso-2,6-diaminopimelate in the cytosol. UDP-N-acetylmuramoyl-L-alanyl-D-glutamyl-meso-2,6-diaminopimelate synthetase (EC 6.3.2.13), no gene assigned.
- D-Alanyl-D-alanine + ATP + UDP-N-acetylmuramoyl-L-alanyl-D-gamma-glutamyl-meso-2,6-diaminopimelate => ADP + H+ + phosphate + UDP-N-acetylmuramoyl-L-alanyl-D-glutamyl-meso-2,6-diaminopimeloyl-D-alanyl-D-alanine in the cytosol. UDP-N-acetylmuramoyl-L-alanyl-D-glutamyl-meso-2,6-diaminopimeloyl-D-alanyl-D-alanine synthetase (EC 6.3.2.15), no gene assigned.
- Farnesyl diphosphate + 8 Isopentenyl diphosphate => 8 Diphosphate + Undecaprenyl diphosphate in the cytosol. Undecaprenyl diphosphate synthase (EC 2.5.1.31), encoded by SMU107_RS06745.
- 2-Octaprenyl-6-methoxy-1,4-benzoquinone + S-Adenosyl-L-methionine => 2-Octaprenyl-3-methyl-6-methoxy-1,4-benzoquinone + S-Adenosyl-L-homocysteine + H+ in the cytosol. URFGTT (EC 2.1.1.-), encoded by 857101.3.220_13.peg.